One subsystem of SRR22360839_bin.14 (ParkinsonLab/Chicken_microbiome), a genome-scale metabolic model of an organism or community that the file does not name: 3 reactions and 1 gene.

1. ATP:D-fructose 6-phosphotransferase, EC 2.7.1.4
   ATP + D-Fructose -> H+ + ADP + D-fructose-6-phosphate  (cytosol)
   Genes: k141_50368_838_5
   KEGG R00760; MetaNetX MNXR106668

2. ATP:D-fructose 6-phosphotransferase, EC 2.7.1.4
   ATP + D-Fructose -> H+ + ADP + 6-O-phosphonato-beta-D-fructofuranose  (cytosol)
   Genes: k141_50368_838_5

3. ATP:D-fructose 6-phosphotransferase, EC 2.7.1.4
   ATP + FRUCTOSE -> H+ + ADP + 6-O-phosphonato-beta-D-fructofuranose  (cytosol)
   Genes: k141_50368_838_5

Subsystem: sucrose degradation I (sucrose phosphotransferase)